Path2Models BMID000000140418: genome-scale metabolic model of Acetohalobium arabaticum (strain ATCC 49924 / DSM 5501 / Z-7288)
Generated automatically from KEGG and MetaCyc with the SuBliMinaL Toolbox for the Path2Models project (PMID 24180668). The file also holds 1428 placeholder transport steps without genes, one for each metabolite, which are not listed.

The model has 1431 reactions, 2795 metabolites and 1137 genes. Metabolites by compartment: intracellular 1381, extracellular 1381, biomass 33.
The model assigns no subsystems; reactions are grouped by the KEGG pathway of their KEGG reaction, so a group may be only a fragment of its pathway. Arrows are two-way because the pipeline did not curate directions.

Subsystems (reactions, genes):
- Reactions with no subsystem: 564, 346
- Purine metabolism: 88, 101
- Pyrimidine metabolism: 61, 70
- Porphyrin and chlorophyll metabolism: 57, 64
- Fatty acid biosynthesis: 43, 9
- Glycolysis / Gluconeogenesis: 38, 54
- Arginine and proline metabolism: 37, 52
- Pyruvate metabolism: 32, 60
- Cysteine and methionine metabolism: 30, 47
- Phenylalanine, tyrosine and tryptophan biosynthesis: 30, 43
- Methane metabolism: 29, 64
- Amino sugar and nucleotide sugar metabolism: 27, 40
- Aminoacyl-tRNA biosynthesis: 27, 48
- One carbon pool by folate: 25, 37
- Valine, leucine and isoleucine biosynthesis: 25, 25
- Carbon fixation pathways in prokaryotes: 24, 55
- Glycine, serine and threonine metabolism: 23, 38
- Pantothenate and CoA biosynthesis: 23, 40
- Folate biosynthesis: 23, 19
- Pentose phosphate pathway: 21, 29
- Alanine, aspartate and glutamate metabolism: 21, 43
- Citrate cycle (TCA cycle): 20, 32
- Glyoxylate and dicarboxylate metabolism: 19, 22
- Terpenoid backbone biosynthesis: 19, 30
- Carbon fixation in photosynthetic organisms: 18, 30
- Histidine metabolism: 17, 28
- Butanoate metabolism: 16, 30
- Lysine biosynthesis: 16, 28
- Nicotinate and nicotinamide metabolism: 16, 17
- Peptidoglycan biosynthesis: 15, 24
- Fructose and mannose metabolism: 14, 19
- Lipopolysaccharide biosynthesis: 14, 18
- Glycerophospholipid metabolism: 14, 20
- Starch and sucrose metabolism: 13, 21
- Thiamine metabolism: 13, 17
- Valine, leucine and isoleucine degradation: 12, 13
- Ubiquinone and other terpenoid-quinone biosynthesis: 12, 12
- Sulfur metabolism: 12, 19
- Riboflavin metabolism: 12, 13
- Biotin metabolism: 11, 10
- Galactose metabolism: 10, 10
- Propanoate metabolism: 10, 19
- Nitrogen metabolism: 10, 17
- Selenocompound metabolism: 9, 22
- Glutathione metabolism: 9, 7
- Glycerolipid metabolism: 8, 11
- C5-Branched dibasic acid metabolism: 8, 17
- Aminobenzoate degradation: 8, 4
- Phenylalanine metabolism: 7, 8
- Biosynthesis of unsaturated fatty acids: 6, 5
- Lysine degradation: 6, 3
- Benzoate degradation: 6, 6
- D-Glutamine and D-glutamate metabolism: 6, 21
- Tyrosine metabolism: 6, 8
- Inositol phosphate metabolism: 5, 5
- Tryptophan metabolism: 5, 3
- beta-Alanine metabolism: 5, 8
- Ascorbate and aldarate metabolism: 4, 5
- Fatty acid degradation: 4, 5
- Pentose and glucuronate interconversions: 3, 7
- Cyanoamino acid metabolism: 3, 5
- Glucosinolate biosynthesis: 3, 2
- Taurine and hypotaurine metabolism: 3, 11
- D-Alanine metabolism: 3, 7
- Streptomycin biosynthesis: 3, 3
- Chloroalkane and chloroalkene degradation: 3, 3
- Fatty acid elongation: 2, 2
- Novobiocin biosynthesis: 2, 5
- Isoquinoline alkaloid biosynthesis: 2, 3
- Tropane, piperidine and pyridine alkaloid biosynthesis: 2, 3
- Dioxin degradation: 2, 3
- Xylene degradation: 2, 3
- Butirosin and neomycin biosynthesis: 2, 2
- Naphthalene degradation: 2, 2
- Vitamin B6 metabolism: 2, 3
- Lipoic acid metabolism: 2, 2
- Synthesis and degradation of ketone bodies: 1, 1
- Benzoxazinoid biosynthesis: 1, 3
- Tetracycline biosynthesis: 1, 3
- Aflatoxin biosynthesis: 1, 3
- Nitrotoluene degradation: 1, 13
- Zeatin biosynthesis: 1, 1
- Biosynthesis of ansamycins: 1, 2
- Atrazine degradation: 1, 1
- Styrene degradation: 1, 1
- Chlorocyclohexane and chlorobenzene degradation: 1, 1

Biomass reaction BIOMASS_REACTION: glycine + L-tyrosine zwitterion + L-aspartate(1-) + L-lysinium(1+) + L-threonine zwitterion + L-isoleucine zwitterion + L-leucine zwitterion + L-valine zwitterion + L-argininium(1+) + L-asparagine zwitterion + glutamate(1-) + L-glutamine zwitterion + L-proline + L-histidine zwitterion + L-alanine zwitterion + L-serine + L-cysteine zwitterion + L-methionine zwitterion + L-phenylalanine + L-tryptophan zwitterion + AMP + GMP(3-) + CMP + UMP(2-) + dAMP + dGMP(2-) + dCMP(2-) + dTMP + glycogen + ATP => ADP + phosphate + biomass